AGORA2 Escherichia coli B41: Bile acid metabolism
Organism: Escherichia coli B41
6 reactions and 2 genes.

- Cholate + NAD+ ⇌ 3alpha,12alpha-Dihydroxy-7-oxo-5beta-cholanate + H+ + NADH in the cytosol. 7-alpha-hydroxysteroid dehydrogenase, no gene assigned.
- Cholate [periplasm] + NAD+ [cytosol] ⇌ 3alpha,12alpha-Dihydroxy-7-oxo-5beta-cholanate [periplasm] + H+ [cytosol] + NADH [cytosol]. 7-alpha hydroxysteroid dehydrogenase, NAD+ dependent, cholate specific, periplasmatic, no gene assigned.
- chenodeoxycholate [periplasm] + NAD+ [cytosol] ⇌ 7-Dehydrochenodeoxycholate [periplasm] + H+ [cytosol] + NADH [cytosol]. 7-alpha hydroxysteroid dehydrogenase, NAD+ dependent, chenodeoxycholate specific, periplasmatic, no gene assigned.
- Glycodeoxycholic Acid + H2O → deoxycholic acid + Glycine + H+ in the periplasm. Glycodeoxycholate hydrolysis by bile salt hydrolase (EC 3.5.1.24), periplasmatic, no gene assigned.
- 3alpha,7alpha,12alpha,24-Tetrahydroxy-5beta-cholestanoyl-CoA + NAD+ ⇌ 3alpha,7alpha,12alpha-trihydroxy-24-oxo-5beta-cholestan-26-oyl-CoA(4-) + H+ + NADH in the cytosol. rxn03289, encoded by ECB41_RS03530 or ECB41_RS13245.
- H2O + Taurodeoxycholic acid → deoxycholic acid + Taurine in the periplasm. Taurodeoxycholate hydrolysis by bile salt hydrolase (EC 3.5.1.24), periplasmatic, no gene assigned.